Cardiolipin Biosynthesis CL(22:5(7Z,10Z,13Z,16Z,19Z)/16:1(9Z)/22:5(7Z,10Z,13Z,16Z,19Z)/22:6(4Z,7Z,10Z,13Z,16Z,19Z)) (SMP0072479, PW073495)

Organism: Mus musculus
Category: Metabolite Pathway / Metabolic
Propagated by homology from SMP0030061

Reactions and transport:
1. NADH + Dihydroxyacetone phosphate + Hydrogen Ion => NAD + Glycerol 3-phosphate; catalyst: Glycerol-3-phosphate dehydrogenase [NAD(+)], cytoplasmic (Gpd1)
2. Clupanodonoyl-CoA + Glycerol 3-phosphate => Coenzyme A + LPA(22:5(7Z,10Z,13Z,16Z,19Z)/0:0); catalyst: Glycerol-3-phosphate acyltransferase 1, mitochondrial (Gpam)
3. LPA(22:5(7Z,10Z,13Z,16Z,19Z)/0:0) + Palmitoleyl-CoA => Coenzyme A + PA(22:5(7Z,10Z,13Z,16Z,19Z)/16:1(9Z)); catalyst: 1-acyl-sn-glycerol-3-phosphate acyltransferase epsilon (Agpat5)
4. Transport: PA(22:5(7Z,10Z,13Z,16Z,19Z)/16:1(9Z)) [Mitochondrial Outer Membrane] => PA(22:5(7Z,10Z,13Z,16Z,19Z)/16:1(9Z)) [Mitochondrial Inner Membrane]
5. Cytidine triphosphate + PA(22:5(7Z,10Z,13Z,16Z,19Z)/16:1(9Z)) => Pyrophosphate + CDP-DG(22:5(7Z,10Z,13Z,16Z,19Z)/16:1(9Z)); catalyst: Phosphatidate cytidylyltransferase 2 (Cds2); EC 2.7.7.41
6. Glycerol 3-phosphate + CDP-DG(22:5(7Z,10Z,13Z,16Z,19Z)/16:1(9Z)) => Cytidine monophosphate + PGP(22:5(7Z,10Z,13Z,16Z,19Z)/16:1(9Z)); catalyst: CDP-diacylglycerol--glycerol-3-phosphate 3-phosphatidyltransferase, mitochondrial (Pgs1); EC 2.7.8.5
7. Water + PGP(22:5(7Z,10Z,13Z,16Z,19Z)/16:1(9Z)) => PG(22:5(7Z,10Z,13Z,16Z,19Z)/16:1(9Z)) + Phosphate; catalyst: Phosphatidylglycerophosphatase and protein-tyrosine phosphatase 1 (Ptpmt1)
8. PG(22:5(7Z,10Z,13Z,16Z,19Z)/16:1(9Z)) + CDP-DG(22:5(7Z,10Z,13Z,16Z,19Z)/22:6(4Z,7Z,10Z,13Z,16Z,19Z)) => Cytidine monophosphate + CL(22:5(7Z,10Z,13Z,16Z,19Z)/16:1(9Z)/22:5(7Z,10Z,13Z,16Z,19Z)/22:6(4Z,7Z,10Z,13Z,16Z,19Z)); catalyst: Cardiolipin synthase (CMP-forming) (Crls1)

Linked pathways:
Glycolysis via Dihydroxyacetone phosphate

Proteins:
Glycerol-3-phosphate acyltransferase 1, mitochondrial (Gpam, Q61586); Phosphatidylglycerophosphatase and protein-tyrosine phosphatase 1 (Ptpmt1, Q66GT5); CDP-diacylglycerol--glycerol-3-phosphate 3-phosphatidyltransferase, mitochondrial (Pgs1, Q8BHF7); Phosphatidate cytidylyltransferase 2 (Cds2, Q99L43); 1-acyl-sn-glycerol-3-phosphate acyltransferase epsilon (Agpat5, Q9D1E8); Cardiolipin synthase (CMP-forming) (Crls1, Q80ZM8); Glycerol-3-phosphate dehydrogenase [NAD(+)], cytoplasmic (Gpd1, P13707)

Metabolites:
CDP-DG(22:5(7Z,10Z,13Z,16Z,19Z)/16:1(9Z)); CDP-DG(22:5(7Z,10Z,13Z,16Z,19Z)/22:6(4Z,7Z,10Z,13Z,16Z,19Z)); CL(22:5(7Z,10Z,13Z,16Z,19Z)/16:1(9Z)/22:5(7Z,10Z,13Z,16Z,19Z)/22:6(4Z,7Z,10Z,13Z,16Z,19Z)); Clupanodonoyl-CoA; Coenzyme A; Cytidine monophosphate; Cytidine triphosphate; Dihydroxyacetone phosphate; Glycerol 3-phosphate; Hydrogen Ion; LPA(22:5(7Z,10Z,13Z,16Z,19Z)/0:0); NAD; NADH; PA(22:5(7Z,10Z,13Z,16Z,19Z)/16:1(9Z)); PG(22:5(7Z,10Z,13Z,16Z,19Z)/16:1(9Z)); PGP(22:5(7Z,10Z,13Z,16Z,19Z)/16:1(9Z)); Palmitoleyl-CoA; Phosphate; Pyrophosphate; Water

Description:
Cardiolipin (CL) is an important component of the inner mitochondrial membrane where it constitutes about 20% of the total lipid composition. It is essential for the optimal function of numerous enzymes that are involved in mitochondrial energy metabolism (Wikipedia). Cardiolipin biosynthesis occurs mainly in the mitochondria, but there also exists an alternative synthesis route for CDP-diacylglycerol that takes place in the endoplasmic reticulum. This second route may supplement this pathway. All membrane-localized enzymes are coloured dark green in the image. First, dihydroxyacetone phosphate (or glycerone phosphate) from glycolysis is used by the cytosolic enzyme glycerol-3-phosphate dehydrogenase [NAD(+)] to synthesize sn-glycerol 3-phosphate. Second, the mitochondrial outer membrane enzyme glycerol-3-phosphate acyltransferase esterifies an acyl-group to the sn-1 position of sn-glycerol 3-phosphate to form 1-acyl-sn-glycerol 3-phosphate (lysophosphatidic acid or LPA). Third, the enzyme 1-acyl-sn-glycerol-3-phosphate acyltransferase converts LPA into phosphatidic acid (PA or 1,2-diacyl-sn-glycerol 3-phosphate) by esterifying an acyl-group to the sn-2 position of the glycerol backbone. PA is then transferred to the inner mitochondrial membrane to continue cardiolipin synthesis. Fourth, magnesium-dependent phosphatidate cytidylyltransferase catalyzes the conversion of PA into CDP-diacylglycerol. Fifth, CDP-diacylglycerol--glycerol-3-phosphate 3-phosphatidyltransferase synthesizes phosphatidylglycerophosphate (PGP). Sixth, phosphatidylglycerophosphatase and protein-tyrosine phosphatase dephosphorylates PGP to form phosphatidylglycerol (PG). Last, cardiolipin synthase catalyzes the synthesis of cardiolipin by transferring a phosphatidyl group from a second CDP-diacylglycerol to PG. It requires a divalent metal cation cofactor.

References:
PMID 22409430